One subsystem of AGORA2 Staphylococcus epidermidis NIHLM053, a genome-scale metabolic model of Staphylococcus epidermidis NIHLM053, version 2.01: 14 reactions and 26 genes.

1. ATP:erythritol 4-phosphotransferase
   ATP + Erythritol <-> ADP + D-Erythritol 4-phosphate  (cytosol)
   Genes: WP_002446325.1 or HMPREF9988_RS01690

2. D-Fructose 1-Phosphate D-Glyceraldehyde-3-Phosphate-Lyase, EC 4.1.2.13
   D-Fructose 1-phosphate <-> Dihydroxyacetone phosphate + D-Glyceraldehyde  (cytosol)
   Genes: HMPREF9988_RS11990 or HMPREF9988_RS10865

3. Triokinase, EC 2.7.1.28
   ATP + D-Glyceraldehyde -> ADP + Glyceraldehyde 3-phosphate + H+  (cytosol)
   Genes: HMPREF9988_RS06570 or HMPREF9988_RS05995 or WP_002496284.1 or WP_002496140.1

4. Fucokinase, EC 2.7.1.52
   ATP + L-fucose -> ADP + L-Fucose 1-phosphate + H+  (cytosol)
   Genes: WP_002496168.1 or HMPREF9988_RS03860

5. Hexokinase (D-Mannose:ATP), EC 2.7.1.1, 2.7.1.7
   ATP + D-Mannose -> ADP + H+ + D-Mannose 6-phosphate  (cytosol)

6. Mannose-6-Phosphate Isomerase, EC 5.3.1.8
   D-Mannose 6-phosphate <-> D-Fructose 6-phosphate  (cytosol)
   Genes: (WP_002496624.1 or HMPREF9988_RS07630 or WP_002447815.1) or HMPREF9988_RS12085

7. ADP:D-fructose-6-phosphate 1-phosphotransferase
   ADP + D-Fructose 6-phosphate <-> AMP + D-Fructose 1,6-bisphosphate + H+  (cytosol)
   Genes: WP_002496335.1 or HMPREF9988_RS06975

8. ITP:D-fructose-6-phosphate 1-phosphotransferase
   D-Fructose 6-phosphate + ITP(3-) <-> D-Fructose 1,6-bisphosphate + H+ + IDP(3-)  (cytosol)
   Genes: WP_002456016.1 or HMPREF9988_RS02170 or HMPREF9988_RS02175

9. UTP:D-Fructose-6-Phosphate 1-Phosphotransferase
   D-Fructose 6-phosphate + UTP -> D-Fructose 1,6-bisphosphate + H+ + UDP  (cytosol)
   Genes: HMPREF9988_RS02175 or HMPREF9988_RS02170 or WP_002456016.1

10. Phosphomannomutase, EC 5.4.2.8
   D-Mannose 1-phosphate <-> D-Mannose 6-phosphate  (cytosol)
   Genes: HMPREF9988_RS06780

11. salicylaldehyde:NAD+ oxidoreductase
   H2O + NAD+ + Salicylaldehyde <-> 2 H+ + NADH + Salicylic acid, o-Hydroxybenzoic acid  (cytosol)
   Genes: HMPREF9988_RS11600 or WP_002457472.1

12. xylose isomerase, EC 5.3.1.5
   D-glucose <-> D-Fructose  (cytosol)
   Genes: HMPREF9988_RS01390 or WP_002446052.1

13. Hexokinase (D-Fructose:ATP), EC 2.7.1.1, 2.7.1.4
   ATP + D-Fructose -> ADP + D-Fructose 6-phosphate + H+  (cytosol)
   Genes: HMPREF9988_RS10955 or WP_002497210.1

14. UTP:D-Tagatose 6-phosphate 1-phosphotransferase
   D-Tagatose 6-phosphate + UTP <-> H+ + D-Tagatose 1,6-biphosphate + UDP  (cytosol)
   Genes: HMPREF9988_RS02170 or WP_002456016.1 or HMPREF9988_RS02175

Subsystem: Fructose and mannose metabolism